Cardiolipin Biosynthesis CL(10:0/i-18:0/20:0/24:0) (PW183787)

Organism: Homo sapiens
Category: Metabolic

Description
Cardiolipin (CL) is an important component of the inner mitochondrial membrane where it constitutes about 20% of the total lipid composition. It is essential for the optimal function of numerous enzymes that are involved in mitochondrial energy metabolism (Wikipedia). Cardiolipin biosynthesis occurs mainly in the mitochondria, but there also exists an alternative synthesis route for CDP-diacylglycerol that takes place in the endoplasmic reticulum. This second route may supplement this pathway. All membrane-localized enzymes are coloured dark green in the image. First, dihydroxyacetone phosphate (or glycerone phosphate) from glycolysis is used by the cytosolic enzyme glycerol-3-phosphate dehydrogenase [NAD(+)] to synthesize sn-glycerol 3-phosphate. Second, the mitochondrial outer membrane enzyme glycerol-3-phosphate acyltransferase esterifies an acyl-group to the sn-1 position of sn-glycerol 3-phosphate to form 1-acyl-sn-glycerol 3-phosphate (lysophosphatidic acid or LPA). Third, the enzyme 1-acyl-sn-glycerol-3-phosphate acyltransferase converts LPA into phosphatidic acid (PA or 1,2-diacyl-sn-glycerol 3-phosphate) by esterifying an acyl-group to the sn-2 position of the glycerol backbone. PA is then transferred to the inner mitochondrial membrane to continue cardiolipin synthesis. Fourth, magnesium-dependent phosphatidate cytidylyltransferase catalyzes the conversion of PA into CDP-diacylglycerol. Fifth, CDP-diacylglycerol--glycerol-3-phosphate 3-phosphatidyltransferase synthesizes phosphatidylglycerophosphate (PGP). Sixth, phosphatidylglycerophosphatase and protein-tyrosine phosphatase dephosphorylates PGP to form phosphatidylglycerol (PG). Last, cardiolipin synthase catalyzes the synthesis of cardiolipin by transferring a phosphatidyl group from a second CDP-diacylglycerol to PG. It requires a divalent metal cation cofactor.

Reactions among these elements
1. Dihydroxyacetone phosphate + NADH => Glycerol 3-phosphate + NAD; enzyme: Glycerol-3-phosphate dehydrogenase [NAD(+)], cytoplasmic (GPD1)
2. Decanoyl-CoA + Glycerol 3-phosphate => Coenzyme A + LysoPA(10:0/0:0); enzyme: Glycerol-3-phosphate acyltransferase (GPAM), glycerol-3-phosphate acyltransferase
3. LysoPA(10:0/0:0) + Isooctadecanoyl-CoA => Coenzyme A + PA(10:0/i-18:0); enzyme: 1-Acyl-sn-glycerol-3-phosphate acyltransferase epsilon

Proteins
Glycerol-3-phosphate dehydrogenase [NAD(+)], cytoplasmic (GPD1, P21695); 1-Acyl-sn-glycerol-3-phosphate acyltransferase epsilon (AGPAT5, Q9NUQ2); Phosphatidate cytidylyltransferase 2 (CDS2, O95674); CDP-diacylglycerol--glycerol-3-phosphate 3-phosphatidyltransferase, mitochondrial (PGS1, Q32NB8); Phosphatidylglycerophosphatase and protein-tyrosine phosphatase 1 (PTPMT1, Q8WUK0); Cardiolipin synthase (CRLS1, Q9UJA2); Glycerol-3-phosphate acyltransferase

Genes in the diagram
GPAM

Metabolites
CDP-DG(20:0/24:0); Coenzyme A; Cytidine monophosphate; Cytidine triphosphate; Decanoyl-CoA; Dihydroxyacetone phosphate; Glycerol 3-phosphate; Hydrogen Ion; Isooctadecanoyl-CoA; LysoPA(10:0/0:0); NAD; NADH; PA(10:0/i-18:0); PG(16:0/16:0); Phosphate; Pyrophosphate; Water

References
PMID 16678169, PMID 21173190, PMID 22409430, PMID 18238778, PMID 16460752